Pathway: Glyoxylate and dicarboxylate metabolism - Chlamydia trachomatis RC-L2(s)/46
KEGG pathway ctry00630
Organism: Chlamydia trachomatis RC-L2(s)/46 (Prokaryotes > Bacteria > Chlamydiota > Chlamydia)
The steps and any description are KEGG's general ones. This genome's genes are matched to them by orthology.
Class: Metabolism > Carbohydrate metabolism

Reactions:
- Glycine => L-Serine. 5,10-Methylenetetrahydrofolate + Glycine + H2O <=> Tetrahydrofolate + L-Serine (R00945, EC 2.1.2.1). Catalysed by glycine hydroxymethyltransferase: CTRC46_02260.
- Glycine => Ammonia. Glycine + Tetrahydrofolate + NAD+ <=> 5,10-Methylenetetrahydrofolate + Ammonia + CO2 + NADH + H+ (R01221, EC 1.4.1.27). Catalysed by dihydrolipoyl dehydrogenase: CTRC46_02935; glycine cleavage system H protein: CTRC46_01450.
- (S)-Malate <=> Oxaloacetate. (S)-Malate + NAD+ <=> Oxaloacetate + NADH + H+ (R00342, EC 1.1.1.37). Catalysed by malate dehydrogenase: CTRC46_01965.
